AGORA2 Bacteroides fragilis CL03T12C07: Bile acid metabolism
Organism: Bacteroides fragilis CL03T12C07
5 reactions.

1. 7-alpha-hydroxysteroid dehydrogenase (7AHSDH)
   Cholate + NAD+ ⇌ 3alpha,12alpha-Dihydroxy-7-oxo-5beta-cholanate + H+ + NADH  (cytosol)

2. 7-alpha hydroxysteroid dehydrogenase, NAD+ dependent, cholate specific, periplasmatic (7AHSDHepp)
   Cholate [periplasm] + NAD+ [cytosol] ⇌ 3alpha,12alpha-Dihydroxy-7-oxo-5beta-cholanate [periplasm] + H+ [cytosol] + NADH [cytosol]

3. 7-alpha hydroxysteroid dehydrogenase, NAD+ dependent, chenodeoxycholate specific, periplasmatic (CDCA7aHSDHepp)
   chenodeoxycholate [periplasm] + NAD+ [cytosol] ⇌ 7-Dehydrochenodeoxycholate [periplasm] + H+ [cytosol] + NADH [cytosol]

4. Glycodeoxycholate hydrolysis by bile salt hydrolase (EC 3.5.1.24), periplasmatic (GDCABSHepp)
   Glycodeoxycholic Acid + H2O → deoxycholic acid + Glycine + H+  (periplasm)

5. Taurodeoxycholate hydrolysis by bile salt hydrolase (EC 3.5.1.24), periplasmatic (TDCABSHepp)
   H2O + Taurodeoxycholic acid → deoxycholic acid + Taurine  (periplasm)